AGORA2 Acinetobacter pittii ANC 4050: Cholesterol metabolism
Organism: Acinetobacter pittii ANC 4050
5 reactions and 4 genes.

1. Dimethylallyltranstransferase (DMATT), EC 2.5.1.1
   Dimethylallyl diphosphate + Isopentenyl diphosphate → Geranyl diphosphate + Diphosphate  (cytosol)
   Genes: F931_RS21480 and unknown genes
   Rhea 22411; KEGG R01658; MetaNetX MNXR97512

2. Geranyltranstransferase (GRTT), EC 2.5.1.10
   Geranyl diphosphate + Isopentenyl diphosphate → Farnesyl diphosphate + Diphosphate  (cytosol)
   Genes: (unknown gene and F931_RS21480 and unknown genes or F931_RS21480
   Rhea 19364; KEGG R02003; MetaNetX MNXR99634

3. Farnesyltranstransferase (Trans, Trans, Cis-Geranylgeranyl Diphosphate-Generating) (FT), EC 2.5.1.-
   Farnesyl diphosphate + Isopentenyl diphosphate → Diphosphate + trans,trans,cis-Geranylgeranyl diphosphate  (cytosol)
   Genes: F931_RS07210
   MetaNetX MNXR99666

4. Squalene epoxidase (nad[c]) (SQLE)
   H+ + NADH + O2 + squalene → (S)-2,3-epoxysqualene + H2O + NAD+  (cytosol)
   Genes: WP_000208083.1
   MetaNetX MNXR4898

5. (S)-2,3-epoxysqualene synthase (SSQEPXS), EC 5.4.99.7
   lanosterol → (S)-2,3-epoxysqualene  (cytosol)
   Genes: F931_RS07880
   MetaNetX MNXR3256